Rectum.out.p_ctg.gfa.seq.fa.len.circular.fa.058 (ParkinsonLab/ChickenGIT_modeling): genome-scale metabolic model of an organism or community that the file does not name
File Rectum.out.p_ctg.gfa.seq.fa.len.circular.fa.058.xml in the GitHub repository ParkinsonLab/ChickenGIT_modeling.
gapseq version: 1.4.0; Sequence DB md5sum: 954ab58 (2024-11-06, Bacteria)

The model has 934 reactions, 945 metabolites and 142 genes. Metabolites by compartment: cytosol 849, extracellular space 95, periplasm 1.

Subsystems (reactions, genes):
- Reactions with no subsystem: 314, 14
- Exchange and demand reactions: 96, 0
- palmitate biosynthesis II (type II fatty acid synthase): 84, 8
- stearate biosynthesis II (bacteria and plants): 84, 8
- PWY-8279: 75, 8
- stearate biosynthesis IV: 70, 7
- octane oxidation: 56, 3
- mycolate biosynthesis: 54, 8
- anteiso-branched-chain fatty acid biosynthesis: 53, 8
- odd iso-branched-chain fatty acid biosynthesis: 53, 8
- even iso-branched-chain fatty acid biosynthesis: 53, 8
- palmitoleate biosynthesis I (from (5Z)-dodec-5-enoate): 51, 8
- fatty acid elongation -- saturated: 50, 7
- (5Z)-dodecenoate biosynthesis II: 50, 8
- streptorubin B biosynthesis: 47, 7
- L-tryptophan degradation V (side chain pathway): 46, 5
- (5Z)-dodecenoate biosynthesis I: 45, 7
- 8-amino-7-oxononanoate biosynthesis I: 45, 7
- gondoate biosynthesis (anaerobic): 45, 7
- oleate biosynthesis IV (anaerobic): 45, 7
- glycolysis I (from glucose 6-phosphate): 43, 11
- ethanol degradation II: 43, 6
- cis-vaccenate biosynthesis: 40, 8
- palmitate biosynthesis I (type I fatty acid synthase): 40, 9
- glycolysis II (from fructose 6-phosphate): 39, 10
- glycolysis III (from glucose): 39, 10
- heterolactic fermentation: 39, 12
- glycolysis IV (plant cytosol): 37, 10
- oleate beta-oxidation: 33, 0
- long-chain fatty acid activation: 33, 0
- wax esters biosynthesis II: 33, 0
- long chain fatty acid ester synthesis (engineered): 33, 0
- fatty acid salvage: 33, 0
- 8-amino-7-oxononanoate biosynthesis IV: 27, 5
- methylglyoxal degradation III: 26, 3
- 1,3-propanediol biosynthesis (engineered): 25, 5
- aromatic biogenic amine degradation (bacteria): 24, 3
- hypotaurine degradation: 23, 3
- limonene degradation IV (anaerobic): 23, 3
- pyruvate fermentation to ethanol I: 21, 5
- acetylene degradation: 21, 7
- ethanolamine utilization: 21, 7
- formaldehyde assimilation II (assimilatory RuMP Cycle): 20, 3
- tRNA charging: 20, 21
- BIFIDOSHUNT2: 19, 8
- ethanol degradation I: 19, 4
- pyruvate fermentation to ethanol III: 19, 4
- (S)-propane-1,2-diol degradation: 19, 6
- gluconeogenesis I: 18, 8
- Bifidobacterium shunt: 18, 8
- L-valine degradation II: 17, 3
- pyruvate fermentation to ethanol II: 17, 3
- 3-methylbutanol biosynthesis (engineered): 17, 3
- pyruvate fermentation to isobutanol (engineered): 17, 3
- butanol and isobutanol biosynthesis (engineered): 17, 3
- PWY-8427: 13, 4
- guanine and guanosine salvage II: 12, 1
- fatty acid biosynthesis initiation I: 12, 9
- Entner-Doudoroff pathway III (semi-phosphorylative): 11, 3
- PEPTIDOGLYCANSYN-PWY2: 11, 8
- starch biosynthesis: 11, 3
- L-arginine degradation X (arginine monooxygenase pathway): 10, 2
- Calvin-Benson-Bassham cycle: 10, 5
- 4-oxopentanoate degradation: 10, 1
- UDP-N-acetylmuramoyl-pentapeptide biosynthesis II (lysine-containing): 9, 7
- UDP-N-acetylmuramoyl-pentapeptide biosynthesis I (meso-diaminopimelate containing): 9, 7
- sucrose degradation II (sucrose synthase): 9, 2
- sucrose degradation IV (sucrose phosphorylase): 9, 2
- pyrimidine deoxyribonucleosides degradation: 9, 1
- polyhydroxybutanoate biosynthesis: 9, 1
- ethylmalonyl-CoA pathway: 9, 1
- (R)- and (S)-3-hydroxybutanoate biosynthesis (engineered): 9, 1
- PWY-8425: 9, 1
- di-trans,poly-cis-undecaprenyl phosphate biosynthesis: 9, 2
- D-galactose degradation I (Leloir pathway): 8, 2
- indole-3-acetate biosynthesis III (bacteria): 8, 1
- indole-3-acetate biosynthesis IV (bacteria): 8, 1
- acrylonitrile degradation I: 8, 1
- UDP-N-acetylmuramoyl-pentapeptide biosynthesis III (meso-diaminopimelate containing): 8, 6
- propanoyl-CoA degradation II: 8, 2
- glycogen degradation I: 8, 2
- glycogen degradation II: 8, 2
- 1,3-dimethylbenzene degradation to 3-methylbenzoate: 8, 2
- 1,4-dimethylbenzene degradation to 4-methylbenzoate: 8, 2
- 3-chlorotoluene degradation II: 8, 2
- toluene degradation to benzoate: 8, 2
- reductive glycine pathway of autotrophic CO2 fixation: 7, 4
- UDP-N-acetyl-D-glucosamine biosynthesis I: 7, 3
- glucosylglycerol biosynthesis: 7, 2
- glycogen biosynthesis I (from ADP-D-Glucose): 7, 2
- glycogen biosynthesis III (from alpha-maltose 1-phosphate): 7, 2
- L-phenylalanine degradation VI (Stickland reaction): 7, 1
- L-tyrosine degradation V (Stickland reaction): 7, 1
- L-tryptophan degradation IV (via indole-3-lactate): 7, 1
- PWY-8017-2: 7, 1
- PWY-8440: 7, 3
- methylerythritol phosphate pathway I: 7, 3
- methylerythritol phosphate pathway II: 7, 3
- pyruvate fermentation to butanol I: 6, 3
- pentose phosphate pathway (non-oxidative branch) II: 6, 2
- UMP biosynthesis II: 6, 3
- mandelate degradation I: 6, 1
- D-phenylglycine degradation: 6, 1
- ethylene glycol degradation: 6, 3
- pyrimidine deoxyribonucleotides de novo biosynthesis II: 6, 2
- acyl-[acyl-carrier protein] thioesterase pathway: 6, 1
- palmitoleate biosynthesis II (plants and bacteria): 6, 1
- bacterial bioluminescence: 6, 1
- mycobacterial sulfolipid biosynthesis: 6, 1
- pyrimidine deoxyribonucleotides biosynthesis from CTP: 5, 3
- UTP and CTP de novo biosynthesis: 5, 3
- L-asparagine biosynthesis III (tRNA-dependent): 5, 3
- L-lysine biosynthesis I: 5, 4
- L-lysine biosynthesis II: 5, 4
- L-lysine biosynthesis III: 5, 4
- L-lysine biosynthesis VI: 5, 4
- GDP-mannose biosynthesis: 5, 2
- dTDP-L-rhamnose biosynthesis: 5, 1
- glucose and glucose-1-phosphate degradation: 5, 1
- GDP-glucose biosynthesis: 5, 1
- streptomycin biosynthesis: 5, 1
- UDP-alpha-D-glucose biosynthesis I: 5, 1
- CDP-6-deoxy-D-gulose biosynthesis: 5, 1
- purine ribonucleosides degradation: 5, 2
- inosine 5'-phosphate degradation: 5, 2
- guanosine ribonucleotides de novo biosynthesis: 5, 2
- 4-nitrotoluene degradation I: 5, 1
- p-cymene degradation to p-cumate: 5, 1
- (-)-dehydrodiconiferyl alcohol degradation: 5, 1
- m-cresol degradation: 5, 2
- 2,5-xylenol and 3,5-xylenol degradation: 5, 2
- pinoresinol degradation: 5, 1
- peptidoglycan maturation (meso-diaminopimelate containing): 5, 2
- methyl ketone biosynthesis (engineered): 5, 1
- crotonyl-CoA/ethylmalonyl-CoA/hydroxybutyryl-CoA cycle (engineered): 5, 1
- (S)-lactate fermentation to propanoate, acetate and hydrogen: 4, 4
- 2'-deoxy-alpha-D-ribose 1-phosphate degradation: 4, 3
- purine nucleobases degradation II (anaerobic): 4, 4
- formaldehyde assimilation I (serine pathway): 4, 2
- peptidoglycan recycling I: 4, 3
- myo-inositol degradation I: 4, 2
- 4-aminobutanoate degradation III: 4, 2
- 3-hydroxypropanoate cycle: 4, 4
- glyoxylate assimilation: 4, 4
- ethylene glycol biosynthesis (engineered): 4, 3
- erythritol biosynthesis I: 4, 3
- sucrose degradation III (sucrose invertase): 4, 1
- 1,5-anhydrofructose degradation: 4, 1
- sucrose biosynthesis III: 4, 1
- formaldehyde oxidation I: 4, 1
- L-lysine degradation I: 4, 2
- L-lysine degradation X: 4, 2
- sedoheptulose bisphosphate bypass: 4, 1
- N10-formyl-tetrahydrofolate biosynthesis: 4, 2
- L-lactaldehyde degradation (anaerobic): 4, 2
- FUCDEGRA-NP: 4, 2
- 4-nitrophenol degradation I: 4, 1
- 4-hydroxyacetophenone degradation: 4, 1
- zymosterol biosynthesis: 4, 1
- choline biosynthesis III: 4, 1
- phosphatidylcholine biosynthesis I: 4, 1
- adenosine deoxyribonucleotides de novo biosynthesis II: 4, 1
- guanosine deoxyribonucleotides de novo biosynthesis II: 4, 1
- UTP and CTP dephosphorylation II: 3, 2
- pyrimidine deoxyribonucleotides de novo biosynthesis I: 3, 2
- UTP and CTP dephosphorylation I: 3, 2
- arsenate detoxification I: 3, 4
- adenosine ribonucleotides de novo biosynthesis: 3, 2
- acetate conversion to acetyl-CoA: 3, 0
- L-isoleucine biosynthesis V: 3, 0
- cis-genanyl-CoA degradation: 3, 0
- PWY-8328: 3, 0
- glutaminyl-tRNAgln biosynthesis via transamidation: 3, 1
- mycolyl-arabinogalactan-peptidoglycan complex biosynthesis: 3, 1
- UDP-alpha-D-galactose biosynthesis: 3, 1
- dipicolinate biosynthesis: 3, 3
- beta-alanine degradation II: 3, 1
- acrylate degradation: 3, 1
- CMP-legionaminate biosynthesis I: 3, 2
- putrescine degradation I: 3, 2
- putrescine degradation IV: 3, 2
- putrescine degradation V: 3, 2
- 2,4-dinitrotoluene degradation: 3, 1
- L-valine degradation I: 3, 1
- reductive acetyl coenzyme A pathway I (homoacetogenic bacteria): 3, 2
- formate assimilation into 5,10-methylenetetrahydrofolate: 3, 2
- folate transformations I: 3, 2
- LWP-GS: 3, 2
- UMP biosynthesis I: 3, 2
- UMP biosynthesis III: 3, 3
- adenine and adenosine salvage I: 3, 1
- guanosine nucleotides degradation III: 3, 1
- adenine and adenosine salvage III: 3, 1
- adenine and adenosine salvage V: 3, 1
- guanine and guanosine salvage: 3, 1
- salinosporamide A biosynthesis: 3, 1
- fluoroacetate and fluorothreonine biosynthesis: 3, 1
- purine deoxyribonucleosides degradation I: 3, 1
- adenosine nucleotides degradation II: 3, 1
- xanthine and xanthosine salvage: 3, 1
- 1,4-dichlorobenzene degradation: 3, 1
- gamma-hexachlorocyclohexane degradation: 3, 1
- resorcinol degradation: 3, 1
- pentachlorophenol degradation: 3, 1
- 4-nitrophenol degradation II: 3, 1
- 4-sulfocatechol degradation: 3, 1
- 3,5-dichlorocatechol degradation: 3, 1
- 4-chlorocatechol degradation: 3, 1
- 3-chlorocatechol degradation I (ortho): 3, 1
- 4,5-dichlorocatechol degradation: 3, 1
- 3,4,6-trichlorocatechol degradation: 3, 1
- chlorosalicylate degradation: 3, 1
- 2,4,6-trichlorophenol degradation: 3, 1
- 3-chlorocatechol degradation II (ortho): 3, 1
- 2,4,5-trichlorophenoxyacetate degradation: 3, 1
- 4-aminophenol degradation: 3, 1
- gamma-resorcylate degradation II: 3, 1
- gamma-resorcylate degradation I: 3, 1
- thiazole component of thiamine diphosphate biosynthesis II: 3, 2
- thiazole component of thiamine diphosphate biosynthesis I: 3, 2
- THIAZOLE-SYN-GS1: 3, 2
- L-ascorbate biosynthesis VI (engineered pathway): 3, 1
- biotin-carboxyl carrier protein assembly: 3, 3
- (aminomethyl)phosphonate degradation: 2, 1
- glyphosate degradation III: 2, 1
- arsenate detoxification III (mycothiol): 2, 3
- oleandomycin activation/inactivation: 2, 1
- arsenate detoxification II: 2, 3
- molybdenum cofactor biosynthesis: 2, 3
- roxarsone degradation I: 2, 3
- PI-ABC-TRANS: 2, 2
- L-methionine degradation I (to L-homocysteine): 2, 1
- S-adenosyl-L-methionine cycle II: 2, 1
- S-adenosyl-L-methionine salvage I: 2, 1
- S-adenosyl-L-methionine biosynthesis: 2, 1
- PWY-6151-GS: 2, 1
- L-lactaldehyde degradation (aerobic): 2, 1
- lactate biosynthesis (archaea): 2, 1
- L-rhamnose degradation II: 2, 1
- reductive monocarboxylic acid cycle: 2, 1
- 2-aminoethylphosphonate degradation I: 2, 2
- 2-hydroxypenta-2,4-dienoate degradation: 2, 2
- L-threonine degradation IV: 2, 2
- triethylamine degradation: 2, 2
- 2-deoxy-D-ribose degradation I: 2, 2
- sulfoacetaldehyde degradation IV: 2, 2
- L-lysine fermentation to acetate and butanoate: 2, 3
- gallate degradation III (anaerobic): 2, 3
- acetate and ATP formation from acetyl-CoA I: 2, 3
- pyruvate fermentation to acetate II: 2, 3
- lactate fermentation to acetate, CO2 and hydrogen (Desulfovibrionales): 2, 3
- ammonia assimilation cycle III: 2, 0
- L-glutamine degradation I: 2, 0
- L-glutamate biosynthesis I: 2, 0
- teichuronic acid biosynthesis (B. subtilis 168): 2, 2
- purine nucleobases degradation I (anaerobic): 2, 3
- L-homoserine biosynthesis: 2, 2
- ectoine biosynthesis: 2, 2
- spermidine biosynthesis II: 2, 2
- norspermidine biosynthesis: 2, 2
- grixazone biosynthesis: 2, 2
- L-methionine biosynthesis IV: 2, 2
- platensimycin biosynthesis: 2, 2
- cremeomycin biosynthesis: 2, 2
- PWY-6559-2: 2, 2
- THRBIOSYN-GS: 2, 2
- L-asparagine biosynthesis I: 2, 1
- CMP phosphorylation: 2, 2
- vancomycin resistance I: 2, 1
- 1,2-dichloroethane degradation: 2, 2
- L-carnitine degradation III: 2, 2
- 4-hydroxyphenylacetate degradation: 2, 1
- CDP-diacylglycerol biosynthesis II: 2, 1
- CDP-diacylglycerol biosynthesis I: 2, 1
- CDP-diacylglycerol biosynthesis III: 2, 1
- L-threonine degradation I: 2, 3
- PRPP biosynthesis: 2, 1
- galactitol degradation: 2, 3
- lactose and galactose degradation I: 2, 3
- N-acetyl-D-galactosamine degradation: 2, 3
- D-galactosamine and N-acetyl-D-galactosamine degradation: 2, 3
- pyrimidine ribonucleosides salvage II: 2, 1
- pyrimidine ribonucleosides salvage III: 2, 1
- pyruvate fermentation to butanol II (engineered): 2, 1
- formaldehyde oxidation VII (THF pathway): 2, 1
- adenine and adenosine salvage II: 2, 1
- 4-hydroxymandelate degradation: 2, 0
- D-arabinose degradation I: 2, 1
- trans, trans-farnesyl diphosphate biosynthesis: 2, 2
- bisabolene biosynthesis (engineered): 2, 2
- pyridoxal 5'-phosphate biosynthesis I: 2, 2
- pyrimidine ribonucleosides degradation: 2, 1
- L-arginine degradation VIII (arginine oxidase pathway): 2, 1
- L-arginine degradation IX (arginine:pyruvate transaminase pathway): 2, 1
- fructose degradation: 2, 2
- pyrimidine deoxyribonucleosides salvage: 2, 1
- glycerol degradation III: 2, 2
- glycine betaine biosynthesis I (Gram-negative bacteria): 2, 1
- choline degradation I: 2, 1
- glycine betaine biosynthesis II (Gram-positive bacteria): 2, 1
- 1,2-propanediol biosynthesis from lactate (engineered): 2, 1
- 4-nitrotoluene degradation II: 2, 1
- 4-chloronitrobenzene degradation: 2, 1
- 2-amino-3-carboxymuconate semialdehyde degradation to 2-hydroxypentadienoate: 2, 1
- 2-aminophenol degradation: 2, 1
- 4-toluenesulfonate degradation I: 2, 1
- 4-coumarate degradation (anaerobic): 2, 1
- vanillin and vanillate degradation I: 2, 1
- vanillin and vanillate degradation II: 2, 1
- 4-coumarate degradation (aerobic): 2, 1
- trans-caffeate degradation (aerobic): 2, 1
- candicidin biosynthesis: 2, 2
- L-alanine biosynthesis III: 2, 1
- molybdopterin biosynthesis: 2, 1
- [2Fe-2S] iron-sulfur cluster biosynthesis: 2, 1
- tRNA-uridine 2-thiolation and selenation (bacteria): 2, 1
- bis(guanylyl molybdopterin) cofactor sulfurylation: 2, 1
- cytidylyl molybdenum cofactor sulfurylation: 2, 1
- PWY2B4Q-9: 1, 1
- pyrimidine deoxyribonucleotides de novo biosynthesis III: 1, 1
- poly(ribitol phosphate) wall teichoic acid biosynthesis I (B. subtilis): 1, 1
- poly(ribitol phosphate) wall teichoic acid biosynthesis II (S. aureus): 1, 1
- poly(3-O-beta-D-glucopyranosyl-N-acetylgalactosamine 1-phosphate) wall teichoic acid biosynthesis: 1, 1
- ATP biosynthesis: 1, 1
- PWY-8421: 1, 1
- PWY-8422: 1, 1
- PWY-8423: 1, 1
- poly(glycerol phosphate) wall teichoic acid biosynthesis: 1, 1
- EXC-STARCH-N27: 1, 1
- NA-F0F1ATPSYN: 1, 1
- methylglyoxal degradation VII: 1, 1
- sulfoacetaldehyde degradation I: 1, 1
- sulfolactate degradation II: 1, 1
- trans-4-hydroxy-L-proline degradation II: 1, 1
- L-arabinose degradation III: 1, 1
- D-galacturonate degradation II: 1, 1
- D-galactarate degradation II: 1, 1
- D-glucarate degradation II: 1, 1
- D-glucuronate degradation II: 1, 1
- L-lyxonate degradation: 1, 1
- D-xylose degradation V: 1, 1
- oxalate degradation IV: 1, 1
- UDP-alpha-D-glucuronate biosynthesis (from UDP-glucose): 1, 1
- glycine degradation (Stickland reaction): 1, 2
- glycine biosynthesis III: 1, 1
- L-alanine degradation I: 1, 1
- ansatrienin biosynthesis: 1, 1
- PWY-8072: 1, 1
- UDP-N-acetyl-D-galactosamine biosynthesis I: 1, 1
- L-asparagine biosynthesis II: 1, 1
- L-alanine degradation II (to D-lactate): 1, 1
- PWY-8274: 1, 1
- 4-aminobutanoate degradation I: 1, 1
- N-methylpyrrolidone degradation: 1, 1
- TCA cycle IV (2-oxoglutarate decarboxylase): 1, 1
- nicotine degradation I (pyridine pathway): 1, 1
- 4-aminobutanoate degradation II: 1, 1
- nicotine degradation II (pyrrolidine pathway): 1, 1
- jadomycin biosynthesis: 1, 2
- folate polyglutamylation: 1, 1
- D-tagatose degradation: 1, 1
- UDP-alpha-D-galacturonate biosynthesis I (from UDP-D-glucuronate): 1, 1
- aminopropanol phosphate biosynthesis II: 1, 2
- L-threonine degradation III (to methylglyoxal): 1, 2
- L-threonine degradation II: 1, 2
- UDP-beta-L-arabinose biosynthesis I (from UDP-alpha-D-xylose): 1, 1
- photorespiration II: 1, 1
- purine deoxyribonucleosides salvage: 1, 1
- tetrahydrofolate salvage from 5,10-methenyltetrahydrofolate: 1, 1
- geranyl diphosphate biosynthesis: 1, 1
- mono-trans, poly-cis decaprenyl phosphate biosynthesis: 1, 1
- beta-(1,4)-mannan degradation: 1, 1
- beta-1,4-D-mannosyl-N-acetyl-D-glucosamine degradation: 1, 1
- L-arginine degradation XI: 1, 0
- geranylgeranyl diphosphate biosynthesis: 1, 1
- chitin derivatives degradation: 1, 1
- L-lysine degradation IV: 1, 1
- phenylethylamine degradation I: 1, 1
- L-phenylalanine degradation II (anaerobic): 1, 1
- phenylethylamine degradation II: 1, 1
- styrene degradation: 1, 1
- phenylethanol degradation: 1, 1
- TYR-DEG-4HPAC: 1, 1
- catechol degradation to 2-hydroxypentadienoate II: 1, 1
- protocatechuate degradation III (para-cleavage pathway): 1, 1
- 4-amino-3-hydroxybenzoate degradation: 1, 1
- 2,3-dihydroxybenzoate degradation: 1, 1
- naphthalene degradation (aerobic): 1, 1
- carbaryl degradation: 1, 1
- L-leucine degradation I: 1, 1
- protocatechuate degradation I (meta-cleavage pathway): 1, 1
- L-arginine degradation II (AST pathway): 1, 1
- cyclohexanol degradation: 1, 1
- nylon-6 oligomer degradation: 1, 1
- PYR-TO-BUT-NADPH: 1, 1
- sulfoacetaldehyde degradation II: 1, 1
- mycobactin biosynthesis: 1, 5
- mupirocin biosynthesis: 1, 5
- bryostatin biosynthesis: 1, 5
- pederin biosynthesis: 1, 5
- PWY-8438: 1, 5
- L-selenocysteine biosynthesis I (bacteria): 1, 1
- queuosine biosynthesis: 1, 1
- queuosine biosynthesis III (queuosine salvage): 1, 1
- pyrimidine deoxyribonucleotide phosphorylation: 1, 1
- sterol biosynthesis (methylotrophs): 1, 1
- tetrapyrrole biosynthesis I (from glutamate): 1, 1
- vancomycin resistance II: 1, 0
- hydrogen production I: 1, 2

Biomass reaction Bacterial Gram-positive biomass reaction: 36.5027 H2O + 41.3099 ATP + 0.131708 L-Methionine + 0.0051655 S-Adenosyl-L-methionine + 0.0051655 NAD + 0.0051655 CoA + 0.302882 L-Glutamine + 0.302882 L-Glutamate + 0.0051655 NADP + 0.310489 L-Alanine + 0.475006 Glycine + 0.065235 GTP + 0.172124 L-Aspartate + 0.172124 L-Asparagine + 0.224427 L-Arginine + 0.0434227 UTP + 0.0401912 CTP + 0.0051655 Tetrahydrofolate + 0.0051655 10-Formyltetrahydrofolate + 0.0142772 dATP + 0.216819 L-Threonine + 0.0277901 dGTP + 0.37563 L-Lysine + 0.00189232 Bactoprenyl diphosphate + 0.00729445 Mn2+ + 0.00729445 Zn2+ + 0.00729445 Co2+ + 0.00729445 fe3 + 0.0051655 ACP + 0.00729445 Ca2+ + 0.00729445 Cu2+ + 0.00729445 Fe2+ + 0.128855 L-Tyrosine + 0.0660919 L-Cysteine + 0.0950963 L-Histidine + 0.313818 L-Isoleucine + 0.403208 L-Leucine + 0.204457 L-Phenylalanine + 0.186864 L-Proline + 0.25153 L-Serine + 0.063239 L-Tryptophan + 0.357086 L-Valine + 0.00729445 K+ + 0.00729445 Mg + 0.0277901 dCTP + 0.0142772 TTP + 0.00729445 Sulfate + 0.00729445 Cl- + 0.0051655 GSH + 0.0051655 FAD + 0.0051655 TPP + 0.0051655 Putrescine + 0.0051655 Spermidine + 0.0051655 5-Methyltetrahydrofolate + 0.0051655 Pyridoxal phosphate + 0.0051655 Riboflavin + 0.0051655 Heme + 0.0051655 Calomide + 0.0051655 Siroheme + 0.00868943 Phosphatidylglycerol dioctadecanoyl + 0.00868943 Stearoylcardiolipin (B. subtilis) + 0.00868943 Diisoheptadecanoylphosphatidylglycerol + 0.00868943 Isoheptadecanoylcardiolipin (B. subtilis) + 0.00868943 Dianteisoheptadecanoylphosphatidylglycerol + 0.00868943 Anteisoheptadecanoylcardiolipin (B. subtilis) + 0.00868943 phosphatidylethanolamine dioctadecanoyl + 0.00868943 Dianteisoheptadecanoylphosphatidylethanolamine + 0.00868943 Diisoheptadecanoylphosphatidylethanolamine + 0.00189232 tcam + 0.00189232 Peptidoglycan polymer (n subunits) + 0.00189232 glycerol teichoic acid (n=45), linked, unsubstituted + 0.00189232 glycerol teichoic acid (n=45), linked, D-ala substituted + 0.00189232 glycerol teichoic acid (n=45), linked, glucose substituted + 0.00189232 Stearoyllipoteichoic acid (n=24), linked, unsubstituted + 0.00189232 Isoheptadecanoyllipoteichoic acid (n=24), linked, unsubstituted + 0.00189232 Anteisoheptadecanoyllipoteichoic acid (n=24), linked, unsubstituted + 0.00189232 Stearoyllipoteichoic acid (n=24), linked, glucose substituted + 0.00189232 Isoheptadecanoyllipoteichoic acid (n=24), linked, glucose substituted + 0.00189232 Anteisoheptadecanoyllipoteichoic acid (n=24), linked, glucose substituted + 0.00189232 Stearoyllipoteichoic acid (n=24), linked, N-acetyl-D-glucosamine + 0.00189232 Isoheptadecanoyllipoteichoic acid (n=24), linked, N-acetyl-D-glucosamine + 0.00189232 Anteisoheptadecanoyllipoteichoic acid (n=24), linked, N-acetyl-D-glucosamine + 0.00189232 Stearoyllipoteichoic acid (n=24), linked, D-alanine substituted + 0.00189232 Isoheptadecanoyllipoteichoic acid (n=24), linked, D-alanine substituted + 0.00189232 Anteisoheptadecanoyllipoteichoic acid (n=24), linked, D-alanine substituted => 0.285899 PPi + 41.2497 Phosphate + 41.257 H+ + 41.257 ADP + 0.0051655 apo-ACP + 0.0051655 Dimethylbenzimidazole + 0.0051655 Cobinamide + 0.00756929 Peptidoglycan polymer (n-1 subunits) + Biomass